output_orthofinder_from_LF82 (PaulineGHG/aucomana): genome-scale metabolic model of an organism or community that the file does not name (continued)
- thiamine diphosphate biosynthesis I (E. coli): 2, 2
- chitin degradation II (Vibrio): 2, 1
- lipoate biosynthesis and incorporation III (Bacillus): 2, 2
- lipoate salvage II: 2, 1
- diacylglycerol and triacylglycerol biosynthesis: 2, 2
- [2Fe-2S] iron-sulfur cluster biosynthesis: 2, 1
- luteolin triglucuronide degradation: 2, 1
- nitrate reduction IX (dissimilatory): 2, 7
- benzimidazolyl adenosylcobamide biosynthesis from adenosylcobinamide-GDP: 2, 2
- 5-methylbenzimidazolyl adenosylcobamide biosynthesis from adenosylcobinamide-GDP: 2, 2
- adeninyl adenosylcobamide biosynthesis from adenosylcobinamide-GDP: 2, 2
- 2-methyladeninyl adenosylcobamide biosynthesis from adenosylcobinamide-GDP: 2, 2
- adenosylcobinamide-GDP salvage from cobinamide I: 2, 1
- adenosylcobinamideGDP salvage from cobinamide II: 2, 1
- ophthalmate biosynthesis: 2, 2
- bryostatin biosynthesis: 2, 1
- pederin biosynthesis: 2, 1
- anandamide biosynthesis I: 2, 3
- bis(guanylyl molybdopterin) cofactor sulfurylation: 2, 1
- pyruvate fermentation to acetate VIII: 2, 2
- long chain fatty acid ester synthesis (engineered): 2, 2
- lipoate salvage I: 2, 1
- cob(II)yrinate a,c-diamide biosynthesis II (late cobalt incorporation): 2, 2
- di-trans,poly-cis-undecaprenyl phosphate biosynthesis: 2, 3
- octanoyl-[acyl-carrier protein] biosynthesis (mitochondria, yeast): 2, 1
- spermine and spermidine degradation I: 2, 1
- queuosine biosynthesis III (queuosine salvage): 2, 2
- lipoate biosynthesis and incorporation II: 2, 2
- glycerol-3-phosphate to cytochrome bo oxidase electron transfer: 2, 3
- succinate to cytochrome bd oxidase electron transfer: 2, 9
- succinate to cytochrome bo oxidase electron transfer: 2, 6
- theophylline degradation: 2, 4
- caffeine degradation III (bacteria, via demethylation): 2, 4
- lipoate biosynthesis and incorporation I: 2, 2
- spermidine biosynthesis I: 2, 2
- L-cysteine biosynthesis VII (from S-sulfo-L-cysteine): 2, 2
- assimilatory sulfate reduction III: 2, 4
- lactose and galactose degradation I: 2, 4
- thiamine salvage I: 2, 2
- trehalose biosynthesis I: 2, 2
- UDP-N-acetyl-alpha-D-mannosaminouronate biosynthesis: 2, 2
- xanthine and xanthosine salvage: 2, 2
- D-xylose degradation I: 2, 2
- photosynthesis light reactions: 1, 1
- NADPH to cytochrome c oxidase via plastocyanin: 1, 1
- tetrahydropteridine recycling: 1, 1
- ascorbate glutathione cycle: 1, 1
- ascorbate recycling (cytosolic): 1, 1
- fructose degradation: 1, 1
- ubiquinol-9 biosynthesis (eukaryotic): 1, 1
- ubiquinol-9 biosynthesis (prokaryotic): 1, 1
- cyclopropane fatty acid (CFA) biosynthesis: 1, 1
- peptidoglycan biosynthesis III (mycobacteria): 1, 1
- gallate biosynthesis: 1, 1
- mannosylglycerate biosynthesis I: 1, 1
- 8-amino-7-oxononanoate biosynthesis III: 1, 1
- cis-genanyl-CoA degradation: 1, 1
- ethanol degradation III: 1, 1
- acetate conversion to acetyl-CoA: 1, 1
- ethanol degradation IV: 1, 1
- glycine degradation (Stickland reaction): 1, 2
- pyruvate fermentation to (R)-acetoin I: 1, 6
- pyruvate fermentation to (R)-acetoin II: 1, 6
- 2-methylpropene degradation: 1, 1
- mevalonate pathway II (archaea): 1, 1
- crotonate fermentation (to acetate and cyclohexane carboxylate): 1, 1
- ethylmalonyl-CoA pathway: 1, 1
- (R)- and (S)-3-hydroxybutanoate biosynthesis (engineered): 1, 1
- isopropanol biosynthesis (engineered): 1, 1
- isoprene biosynthesis II (engineered): 1, 1
- pyruvate fermentation to acetone: 1, 1
- acetoacetate degradation (to acetyl CoA): 1, 1
- mevalonate pathway III (archaea): 1, 1
- mevalonate pathway IV (archaea): 1, 1
- polyhydroxybutanoate biosynthesis: 1, 1
- pyruvate fermentation to butanoate: 1, 1
- ketolysis: 1, 1
- pyruvate fermentation to butanol II (engineered): 1, 1
- glutaryl-CoA degradation: 1, 1
- ketogenesis: 1, 1
- mevalonate pathway I: 1, 1
- pyruvate fermentation to butanol I: 1, 1
- methyl tert-butyl ether degradation: 1, 1
- jadomycin biosynthesis: 1, 2
- fatty acid biosynthesis initiation (type I): 1, 2
- 4-aminobenzoate biosynthesis II: 1, 1
- menaquinol-8 biosynthesis: 1, 1
- PWY-8072: 1, 2
- ansatrienin biosynthesis: 1, 2
- L-alanine degradation I: 1, 2
- pyruvate fermentation to ethanol III: 1, 1
- acetaldehyde biosynthesis I: 1, 1
- ethanol degradation I: 1, 1
- allantoin degradation to ureidoglycolate I (urea producing): 1, 1
- melibiose degradation: 1, 1
- putrescine degradation IV: 1, 1
- putrescine degradation V: 1, 1
- adenosine nucleotides degradation III: 1, 1
- acridone alkaloid biosynthesis: 1, 2
- 4-hydroxy-2(1H)-quinolone biosynthesis: 1, 2
- arginine dependent acid resistance: 1, 2
- putrescine biosynthesis II: 1, 2
- L-arginine degradation IV (arginine decarboxylase/agmatine deiminase pathway): 1, 2
- L-asparagine biosynthesis II: 1, 2
- L-asparagine biosynthesis I: 1, 1
- L-aspartate degradation I: 1, 1
- L-aspartate biosynthesis: 1, 1
- L-asparagine degradation I: 1, 3
- beta-alanine biosynthesis III: 1, 1
- ATP biosynthesis: 1, 10
- glycine betaine biosynthesis II (Gram-positive bacteria): 1, 2
- glycine betaine biosynthesis I (Gram-negative bacteria): 1, 2
- glycine betaine biosynthesis III (plants): 1, 2
- choline degradation IV: 1, 2
- choline degradation I: 1, 2
- maltose degradation: 1, 1
- kojibiose degradation: 1, 1
- trehalose degradation III: 1, 1
- PWY-8184: 1, 1
- anteiso-branched-chain fatty acid biosynthesis: 1, 1
- L-isoleucine degradation II: 1, 1
- L-isoleucine degradation I: 1, 1
- L-leucine degradation III: 1, 1
- L-leucine degradation IV (Stickland reaction): 1, 1
- odd iso-branched-chain fatty acid biosynthesis: 1, 1
- L-leucine degradation I: 1, 1
- L-leucine degradation V (oxidative Stickland reaction): 1, 1
- even iso-branched-chain fatty acid biosynthesis: 1, 1
- L-valine degradation II: 1, 1
- L-valine degradation I: 1, 1
- L-valine degradation III (oxidative Stickland reaction): 1, 1
- 3-chlorocatechol degradation II (ortho): 1, 1
- 4-chlorocatechol degradation: 1, 1
- methanol oxidation to formaldehyde IV: 1, 1
- cellulose biosynthesis: 1, 1
- cobalamin salvage (eukaryotic): 1, 1
- UTP and CTP dephosphorylation II: 1, 1
- pyrimidine nucleobases salvage II: 1, 1
- D-arabinose degradation II: 1, 1
- alginate degradation: 1, 1
- 2-deoxy-D-ribose degradation I: 1, 1
- anguibactin biosynthesis: 1, 2
- vibriobactin biosynthesis: 1, 2
- acinetobactin biosynthesis: 1, 2
- bacillibactin biosynthesis: 1, 2
- phosphatidate metabolism, as a signaling molecule: 1, 1
- 1,4-dichlorobenzene degradation: 1, 1
- NADH to dimethyl sulfoxide electron transfer: 1, 5
- L-alanine degradation II (to D-lactate): 1, 2
- PWY-8274: 1, 2
- PWY-8188: 1, 2
- vancomycin resistance I: 1, 2
- demethylmenaquinol-8 biosynthesis I: 1, 1
- colibactin biosynthesis: 1, 2
- shinorine biosynthesis: 1, 2
- 5,6-dimethylbenzimidazole biosynthesis I (aerobic): 1, 3
- formate to nitrite electron transfer: 1, 6
- formate to trimethylamine N-oxide electron transfer: 1, 6
- formaldehyde oxidation VII (THF pathway): 1, 1
- stellatic acid biosynthesis: 1, 1
- methyl phomopsenoate biosynthesis: 1, 1
- trans, trans-farnesyl diphosphate biosynthesis: 1, 1
- bisabolene biosynthesis (engineered): 1, 1
- all-trans-farnesol biosynthesis: 1, 1
- enterobacterial common antigen biosynthesis: 1, 1
- lactate biosynthesis (archaea): 1, 1
- D-galactarate degradation II: 1, 1
- pectin degradation II: 1, 1
- tetrahydrofolate salvage from 5,10-methenyltetrahydrofolate: 1, 1
- GDP-N-formyl-alpha-D-perosamine biosynthesis: 1, 1
- GDP-D-perosamine biosynthesis: 1, 1
- PWY-8225: 1, 1
- GDP-6-deoxy-D-talose biosynthesis: 1, 1
- GDP-D-rhamnose biosynthesis: 1, 1
- GDP-mycosamine biosynthesis: 1, 1
- GDP-L-colitose biosynthesis: 1, 1
- 2-O-alpha-mannosyl-D-glycerate degradation: 1, 2
- D-glucarate degradation II: 1, 2
- D-gluconate degradation: 1, 1
- L-idonate degradation: 1, 1
- sorbitol biosynthesis II: 1, 1
- chitin degradation I (archaea): 1, 1
- L-glutamine degradation II: 1, 2
- L-asparagine biosynthesis III (tRNA-dependent): 1, 11
- L-glutamine degradation I: 1, 11
- glutaminyl-tRNAgln biosynthesis via transamidation: 1, 11
- L-glutamine biosynthesis I: 1, 1
- ammonia assimilation cycle I: 1, 1
- ammonia assimilation cycle II: 1, 1
- glutathione-peroxide redox reactions: 1, 1
- homoglutathione biosynthesis: 1, 1
- ergothioneine biosynthesis I (bacteria): 1, 1
- GABA shunt: 1, 2
- L-glutamate degradation IX (via 4-aminobutanoate): 1, 2
- L-glutamate biosynthesis III: 1, 3
- glycerol degradation II: 1, 1
- ethylene glycol degradation: 1, 1
- glycolate and glyoxylate degradation III: 1, 3
- glycine biosynthesis I: 1, 1
- folate polyglutamylation: 1, 1
- glycine betaine degradation II (mammalian): 1, 1
- 6-hydroxymethyl-dihydropterin diphosphate biosynthesis IV (Plasmodium): 1, 1
- preQ0 biosynthesis: 1, 1
- toxoflavin biosynthesis: 1, 1
- guanine and guanosine salvage III: 1, 1
- guanine and guanosine salvage II: 1, 2
- 6-hydroxymethyl-dihydropterin diphosphate biosynthesis II (Methanocaldococcus): 1, 1
- tetrahydromethanopterin biosynthesis: 1, 1
- heme a biosynthesis: 1, 1
- acyl carrier protein activation: 1, 2
- L-methionine salvage from L-homocysteine: 1, 1
- salicylate biosynthesis I: 1, 2
- Kdo transfer to lipid IVA II: 1, 1
- Kdo transfer to lipid IVA I: 1, 1
- D-glucosaminate degradation: 1, 1
- 2-deoxy-D-glucose 6-phosphate degradation: 1, 1
- L-lactaldehyde degradation (anaerobic): 1, 1
- PWY0-1601: 1, 2
- L-lysine degradation I: 1, 2
- desferrioxamine E biosynthesis: 1, 2
- bisucaberin biosynthesis: 1, 2
- L-lysine degradation X: 1, 2
- desferrioxamine B biosynthesis: 1, 2
- aminopropylcadaverine biosynthesis: 1, 2
- lupanine biosynthesis: 1, 2
- mupirocin biosynthesis: 1, 1
- fatty acid biosynthesis (plant mitochondria): 1, 1
- D-xylose degradation IV: 1, 2
- crotonyl-CoA/ethylmalonyl-CoA/hydroxybutyryl-CoA cycle (engineered): 1, 2
- L-arabinose degradation IV: 1, 2
- mannitol cycle: 1, 1
- mannitol degradation I: 1, 1
- D-mannose degradation I: 1, 1
- mannitol degradation II: 1, 1
- PWY3O-1743: 1, 1
- mannitol biosynthesis: 1, 1
- L-cysteine degradation III: 1, 1
- S-methyl-5'-thioadenosine degradation IV: 1, 1
- S-methyl-5'-thioadenosine degradation I: 1, 1
- myo-inositol biosynthesis: 1, 1
- N-acetylglucosamine degradation II: 1, 1
- mitochondrial NADPH production (yeast): 1, 1
- PWY-8148: 1, 1
- Fe(II) oxidation: 1, 13
- CMP-N-acetylneuraminate biosynthesis I (eukaryotes): 1, 1
- aldoxime degradation: 1, 1
- nitrate reduction IV (dissimilatory): 1, 5
- L-ornithine degradation II (Stickland reaction): 1, 1
- putrescine biosynthesis III: 1, 1
- superpathway of ornithine degradation: 1, 1
- oxalate degradation VI: 1, 1
- oxalate degradation III: 1, 1
- chloramphenicol biosynthesis: 1, 2
- phosphopantothenate biosynthesis II: 1, 1
- superpathway of coenzyme A biosynthesis III (mammals): 1, 1
- Methanobacterium thermoautotrophicum biosynthetic metabolism: 1, 1
- D-sorbitol biosynthesis I: 1, 1
- sucrose biosynthesis III: 1, 1
- sulfoacetaldehyde degradation I: 1, 1
- sulfolactate degradation II: 1, 1
- superpathway of phospholipid biosynthesis II (plants): 1, 1
- streptomycin biosynthesis: 1, 1
- CDP-6-deoxy-D-gulose biosynthesis: 1, 1
- starch degradation III: 1, 1
- phospholipases: 1, 1
- beta-alanine biosynthesis II: 1, 1
- (S)-propane-1,2-diol degradation: 1, 2
- PRPP biosynthesis: 1, 1
- 4-amino-2-methyl-5-diphosphomethylpyrimidine biosynthesis: 1, 1
- hydroxymethylpyrimidine salvage: 1, 1
- L-arginine degradation VI (arginase 2 pathway): 1, 1
- L-proline biosynthesis III: 1, 1
- reductive monocarboxylic acid cycle: 1, 2
- rutin degradation: 1, 1
- queuosine biosynthesis II (queuine salvage): 1, 1
- L-glutamate degradation XI (reductive Stickland reaction): 1, 2
- succinate fermentation to butanoate: 1, 2
- 4-aminobutanoate degradation V: 1, 2
- adenosylcobinamide-GDP biosynthesis from cobyrinate a,c-diamide: 1, 1
- NADH to fumarate electron transfer: 1, 4
- ribose phosphorylation: 1, 1
- putrescine degradation III: 1, 1
- L-phenylalanine biosynthesis I: 1, 2
- L-phenylalanine degradation IV (mammalian, via side chain): 1, 2
- L-phenylalanine degradation III: 1, 2
- L-phenylalanine degradation II (anaerobic): 1, 2
- L-phenylalanine degradation VI (Stickland reaction): 1, 2
- 8-amino-7-oxononanoate biosynthesis I: 1, 1
- 8-amino-7-oxononanoate biosynthesis IV: 1, 1
- 8-amino-7-oxononanoate biosynthesis II: 1, 1
- (R)-cysteate degradation: 1, 1
- coenzyme M biosynthesis II: 1, 1
- sulfolactate degradation III: 1, 1
- acetan biosynthesis: 1, 1
- xanthan biosynthesis: 1, 1
- hydrogen production V: 1, 7
- tRNA methylation (yeast): 1, 1
- starch degradation II: 1, 1
- 4-oxopentanoate degradation: 1, 1
- valproate beta-oxidation: 1, 1
- thiamine diphosphate biosynthesis III (Staphylococcus): 1, 1
- chitin degradation III (Serratia): 1, 1
- fatty acid salvage: 1, 2
- tunicamycin biosynthesis: 1, 2
- phospholipid remodeling (phosphatidylethanolamine, yeast): 1, 2
- hypoglycin biosynthesis: 1, 5
- L-serine degradation: 1, 3
- L-phenylalanine biosynthesis III (cytosolic, plants): 1, 1
- Rapoport-Luebering glycolytic shunt: 1, 1
- D-serine degradation: 1, 1
- glycerol-3-phosphate to hydrogen peroxide electron transport: 1, 4
- glycerol-3-phosphate shuttle: 1, 1
- ursodeoxycholate biosynthesis (bacteria): 1, 1
- L-cysteine biosynthesis II (tRNA-dependent): 1, 1
- triclosan resistance: 1, 1
- echinomycin and triostin A biosynthesis: 1, 2
- Arg/N-end rule pathway (eukaryotic): 1, 1
- dimethyl sulfide degradation II (oxidation): 1, 1
- lupulone and humulone biosynthesis: 1, 1
- colupulone and cohumulone biosynthesis: 1, 1
- adlupulone and adhumulone biosynthesis: 1, 1
- sulfide oxidation IV (metazoa): 1, 2
- petrobactin biosynthesis: 1, 1
- cellulose degradation II (fungi): 1, 1
- shikimate degradation II: 1, 1
- cytidylyl molybdenum cofactor sulfurylation: 1, 1
- acrylate degradation II: 1, 1
- Kdo transfer to lipid IVA (P. gingivalis): 1, 1
- formaldehyde oxidation II (glutathione-dependent): 1, 1
- trehalose biosynthesis V: 1, 1
- acetaldehyde biosynthesis II: 1, 1
- gamma-glutamyl cycle: 1, 1
- sterculate biosynthesis: 1, 1
- glycogen biosynthesis II (from UDP-D-Glucose): 1, 1
- 2-oxoisovalerate decarboxylation to isobutanoyl-CoA: 1, 1
- wax esters biosynthesis II: 1, 1
- alkane biosynthesis II: 1, 1
- long-chain fatty acid activation: 1, 1
- methylglyoxal degradation VI: 1, 1
- diethylphosphate degradation: 1, 1
- isopropylamine degradation: 1, 1
- octaprenyl diphosphate biosynthesis: 1, 1
- ubiquinol-7 biosynthesis (eukaryotic): 1, 1
- ubiquinol-7 biosynthesis (prokaryotic): 1, 1
- ubiquinol-10 biosynthesis (eukaryotic): 1, 1
- ubiquinol-10 biosynthesis (prokaryotic): 1, 1
- dibenzothiophene desulfurization: 1, 2
- sphingosine and sphingosine-1-phosphate metabolism: 1, 1
- ceramide and sphingolipid recycling and degradation (yeast): 1, 1
- stearate biosynthesis I (animals and fungi): 1, 1
- linoleate biosynthesis II (animals): 1, 1
- oleate biosynthesis I (plants): 1, 1
- arsenate detoxification I: 1, 1
- arsenate detoxification III: 1, 1
- arsenic detoxification (yeast): 1, 1
- arsenic detoxification (plants): 1, 1
- 3,5-dichlorocatechol degradation: 1, 1
- 3-chlorocatechol degradation I (ortho): 1, 1
- 4,5-dichlorocatechol degradation: 1, 1
- 3,4,6-trichlorocatechol degradation: 1, 1
- DIBOA-glucoside biosynthesis: 1, 2
- taurine degradation IV: 1, 1
- L-alanine biosynthesis III: 1, 1
- molybdopterin biosynthesis: 1, 1
- tRNA-uridine 2-thiolation (mammalian mitochondria): 1, 1
- tRNA-uridine 2-thiolation (yeast mitochondria): 1, 1
- tRNA-uridine 2-thiolation (cytoplasmic): 1, 1
- tRNA-uridine 2-thiolation (thermophilic bacteria): 1, 1
- methanol oxidation to carbon dioxide: 1, 7
- nitrate reduction VIII (dissimilatory): 1, 3
- GDP-D-glycero-alpha-D-manno-heptose biosynthesis: 1, 1
- candicidin biosynthesis: 1, 3
- cyanate degradation: 1, 1
- muropeptide degradation: 1, 1
- hydrogen to trimethylamine N-oxide electron transfer: 1, 5
- NADH to cytochrome bd oxidase electron transfer II: 1, 5
- proline to cytochrome bo oxidase electron transfer: 1, 2
- D-lactate to cytochrome bo oxidase electron transfer: 1, 2
- NADH to cytochrome bo oxidase electron transfer II: 1, 2
- oleate beta-oxidation (thioesterase-dependent, yeast): 1, 1
- cis-zeatin biosynthesis: 1, 1
- glucose degradation (oxidative): 1, 1
- nitrate reduction V (assimilatory): 1, 2
- alkylnitronates degradation: 1, 2
- chitobiose degradation: 1, 4
- glutathione-glutaredoxin redox reactions: 1, 2
- prenylated FMNH2 biosynthesis: 1, 1
- succinate to plastoquinol oxidase: 1, 3
- succinate to chytochrome c oxidase via cytochrome c6: 1, 3
- succinate to cytochrome c oxidase via plastocyanin: 1, 3
- ubiquinol-6 biosynthesis from 4-aminobenzoate (yeast): 1, 1
- ubiquinol-6 biosynthesis from 4-hydroxybenzoate (eukaryotic): 1, 1
- L-methionine degradation I (to L-homocysteine): 1, 1
- 2'-deoxymugineic acid phytosiderophore biosynthesis: 1, 1
- ethylene biosynthesis I (plants): 1, 1
- S-adenosyl-L-methionine biosynthesis: 1, 1
- spermine biosynthesis: 1, 1
- sedoheptulose bisphosphate bypass: 1, 1
- N-3-oxalyl-L-2,3-diaminopropanoate biosynthesis: 1, 1
- seleno-amino acid biosynthesis (plants): 1, 1
- D-cycloserine biosynthesis: 1, 1
- shikimate degradation I: 1, 1
- D-sorbitol degradation II: 1, 1
- L-sorbose degradation: 1, 1
- pyruvate fermentation to acetate V: 1, 1
- pyruvate fermentation to acetate VI: 1, 1
- aerobic respiration II (cytochrome c) (yeast): 1, 4
- nicotine degradation I (pyridine pathway): 1, 1
- nicotine degradation II (pyrrolidine pathway): 1, 1
- 4-aminobutanoate degradation II: 1, 1
- 4-hydroxyphenylacetate degradation: 1, 1
- dissimilatory sulfate reduction I (to hydrogen sufide)): 1, 2
- assimilatory sulfate reduction II: 1, 2
- sulfite oxidation III: 1, 2
- ethylene biosynthesis III (microbes): 1, 3
- thiamine diphosphate biosynthesis IV (eukaryotes): 1, 1
- acyl-CoA hydrolysis: 1, 2
- thioredoxin pathway: 1, 1
- thiosulfate disproportionation IV (rhodanese): 1, 2
- L-threonine degradation V: 1, 5
- aminopropanol phosphate biosynthesis II: 1, 1
- L-threonine degradation III (to methylglyoxal): 1, 1
- L-threonine degradation IV: 1, 1
- glycine biosynthesis IV: 1, 1
- trehalose biosynthesis II: 1, 1
- trehalose biosynthesis III: 1, 1
- sucrose degradation V (sucrose alpha-glucosidase): 1, 1
- L-tryptophan degradation XIII (Stickland reaction): 1, 2
- indole-3-acetate biosynthesis VI (bacteria): 1, 2
- L-tryptophan degradation IV (via indole-3-lactate): 1, 2
- L-tryptophan degradation VIII (to tryptophol): 1, 2
- indole-3-acetate biosynthesis II: 1, 2
- L-tyrosine degradation V (Stickland reaction): 1, 2
- L-tyrosine degradation III: 1, 2
- rosmarinic acid biosynthesis I: 1, 2
- (S)-reticuline biosynthesis I: 1, 2
- L-tyrosine degradation I: 1, 2
- 4-hydroxyphenylpyruvate biosynthesis: 1, 2
- L-tyrosine degradation IV (to 4-methylphenol): 1, 2
- L-tyrosine degradation II: 1, 2
- atromentin biosynthesis: 1, 2
- 4-hydroxybenzoate biosynthesis I (eukaryotes): 1, 2
- L-tyrosine biosynthesis I: 1, 2
- poly(glycerol phosphate) wall teichoic acid biosynthesis: 1, 1
- Escherichia coli serotype O:1B/Salmonella enterica serotype O:42 O antigen biosynthesis: 1, 1
- poly(ribitol phosphate) wall teichoic acid biosynthesis I (B. subtilis): 1, 1
- Salmonella enterica serotype O:54 O antigen biosynthesis: 1, 1
- poly(3-O-beta-D-glucopyranosyl-N-acetylgalactosamine 1-phosphate) wall teichoic acid biosynthesis: 1, 1
- poly(ribitol phosphate) wall teichoic acid biosynthesis II (S. aureus): 1, 1
- Escherichia coli serotype O:85/Salmonella enterica serotype O:17 O antigen biosynthesis: 1, 1
- colanic acid building blocks biosynthesis: 1, 1
- superpathway of UDP-glucose-derived O-antigen building blocks biosynthesis: 1, 1
- UDP-alpha-D-galactose biosynthesis: 1, 1
- mycolyl-arabinogalactan-peptidoglycan complex biosynthesis: 1, 1
- UDP-alpha-D-glucuronate biosynthesis (from UDP-glucose): 1, 1
- teichuronic acid biosynthesis (B. subtilis 168): 1, 1
- pyrimidine nucleobases salvage I: 1, 1
- allantoin degradation to glyoxylate I: 1, 1
- allantoin degradation to glyoxylate III: 1, 1
- 3,8-divinyl-chlorophyllide a biosynthesis I (aerobic, light-dependent): 1, 1
- 3,8-divinyl-chlorophyllide a biosynthesis III (aerobic, light independent): 1, 1
- heme b biosynthesis IV (Gram-positive bacteria): 1, 1
- xylitol degradation: 1, 1
- D-arabitol degradation: 1, 1